Pathway: Glycerolipid metabolism - Corynebacterium pseudotuberculosis 31
KEGG pathway cop00561
Organism: Corynebacterium pseudotuberculosis 31 (Prokaryotes > Bacteria > Actinomycetota > Corynebacterium)
Projected from a reference pathway through KEGG orthologs, so not all of it need apply to this organism.
Class: Metabolism > Lipid metabolism

Acylglycerol degradation (module M00098, partly present):
(1) Triacylglycerol => 1,2-Diacyl-sn-glycerol. Triacylglycerol + H2O <=> 1,2-Diacyl-sn-glycerol + Fatty acid (R02250, EC 3.1.1.3). Catalysed by triacylglycerol lipase: CP31_00400, CP31_09230.
(2) 1,2-Diacyl-sn-glycerol => 1-Acylglycerol. 1,2-Diacyl-sn-glycerol + H2O <=> 1-Acylglycerol + Fatty acid (R02687, EC 3.1.1.3). Catalysed by triacylglycerol lipase: CP31_00400, CP31_09230.
(3) 1-Acylglycerol => Glycerol. Reaction R01351. No gene is listed for this step.

Further reactions:
1-Acyl-sn-glycerol 3-phosphate => Phosphatidate. Phosphatidate + CoA <=> 1-Acyl-sn-glycerol 3-phosphate + Acyl-CoA (R02241, EC 2.3.1.51). Catalysed by 1-acyl-sn-glycerol-3-phosphate acyltransferase: CP31_07530.
1,2-Diacyl-sn-glycerol => Triacylglycerol. Triacylglycerol + CoA <=> 1,2-Diacyl-sn-glycerol + Acyl-CoA (R02251, EC 2.3.1.20). Catalysed by diacylglycerol O-acyltransferase / trehalose O-mycolyltransferase / mycolyltransferase Ag85: CP31_09255, CP31_10325.
sn-Glycerol 3-phosphate => Glycerol. sn-Glycerol 3-phosphate + H2O <=> Glycerol + Orthophosphate (R00841, EC 3.1.3.21). Catalysed by glycerol-1-phosphatase: CP31_05245.
Glycerol => sn-Glycerol 3-phosphate. ATP + Glycerol <=> ADP + sn-Glycerol 3-phosphate (R00847, EC 2.7.1.30). Catalysed by glycerol kinase: glpK (CP31_00525).
Glycerone => Glycerone phosphate. Phosphoenolpyruvate + Glycerone <=> Pyruvate + Glycerone phosphate (R01012, EC 2.7.1.121). Catalysed by phosphoenolpyruvate---glycerone phosphotransferase subunit DhaK: dhaK (CP31_05725); phosphoenolpyruvate---glycerone phosphotransferase subunit DhaL: dhaL (CP31_05720); phosphoenolpyruvate---glycerone phosphotransferase subunit DhaM: CP31_05715.
D-Glycerate => 2-Phospho-D-glycerate. D-Glycerate + ATP <=> 2-Phospho-D-glycerate + ADP (R08572, EC 2.7.1.165). Catalysed by glycerate 2-kinase: CP31_07165.
